Pathway: Flagellar assembly - Serratia sp. UGAL515B_01
KEGG pathway seru02040
Organism: Serratia sp. UGAL515B_01 (Prokaryotes > Bacteria > Enterobacteria > Serratia)
Derived from the reference map by orthology, which does not show that the pathway is active here.
Only part of this genome's gene assignments is listed here.
Class: Cellular Processes > Cell motility

Genes:
  tcyJ (OK023_07810): L-cystine transport system substrate-binding protein [K02424]
  rpoD (OK023_14920): RNA polymerase primary sigma factor [K03086]
  rpoN (OK023_15305): RNA polymerase sigma-54 factor [K03092]
